Thiamine metabolism in an organism or community that the file does not name
Subsystem of SRR9275450.asm1 (Gibbons-Lab/2021_microbiome_course_data), a genome-scale metabolic model of an organism or community that the file does not name. It holds 4 reactions and 2 genes.
The model file names no subsystems; reactions are grouped by the subsystem or pathway that their identifiers have in BiGG, VMH, KEGG or MetaCyc, so a group may be only a fragment of its pathway.

1. 4 amino 5 hydroxymethyl 2 methylpyrimidine synthetase (AHMMPS)
   5-amino-1-(5-phospho-D-ribosyl)imidazole + 2 H+ => 4-Amino-5-hydroxymethyl-2-methylpyrimidine + Glycolaldehyde + Phosphate  (cytosol)
   Genes: k141_15_16

2. Thiamin phosphatase (THMP), EC 3.1.3.2
   H2O + Thiamin monophosphate => Phosphate + Thiamin  (cytosol)

3. Thiaminase (TMN), EC 3.5.99.2
   H2O + Thiamin => 4-Amino-5-hydroxymethyl-2-methylpyrimidine + 4-Methyl-5-(2-hydroxyethyl)-thiazole + H+  (cytosol)

4. Thiazole synthesis from xylulose (THZSN_1)
   L-Cysteine + 1-deoxy-D-xylulose + Oxidized ferredoxin + L-Tyrosine => 4-Hydroxy-benzyl alcohol + 4-Methyl-5-(2-hydroxyethyl)-thiazole + CO2 + Reduced ferredoxin + H2O + 2 H+ + Ammonium + Pyruvate  (cytosol)
   Genes: k141_68_62